Naphthalene degradation in Clostridioides difficile 630
Subsystem of Clostridium difficile 630 (csbl/Jenior_CdifficileGENRE_2021), a genome-scale metabolic model of Clostridioides difficile 630. It holds 8 reactions and 6 genes.
The model file names no subsystems; reactions are grouped by the subsystem or pathway that their identifiers have in BiGG, VMH, KEGG or MetaCyc, so a group may be only a fragment of its pathway.

- H2O + NAD + 3-Methylsalicylaldehyde <-> NADH + 2 H+ + 3-Methylsalicylate in the cytosol. rxn04723 (EC 1.2.1.-), encoded by 272563_._8_._peg_._3377.
- Fumarate + 2-Methylnaphthalene -> Naphthyl-2-methyl-succinic acid in the cytosol. rxn04712 (EC 4.1.99.-), encoded by 272563_._8_._peg_._295.
- NAD + (2-Naphthyl)methanol <-> NADH + H+ + 2-Naphthaldehyde in the cytosol. (2-naphthyl)methanol:NAD+ oxidoreductase (EC 1.1.1.1), encoded by 272563_._8_._peg_._3111 or 272563_._8_._peg_._3150 or 272563_._8_._peg_._3249 or 272563_._8_._peg_._354.
- H2O + NAD + 2-Naphthaldehyde <-> NADH + 2 H+ + 2-Naphthoic acid in the cytosol. rxn04737 (EC 1.2.1.-), encoded by 272563_._8_._peg_._3377.
- H2O + NAD + Salicylaldehyde <-> NADH + 2 H+ + SALC in the cytosol. salicylaldehyde:NAD+ oxidoreductase (EC 1.2.1.-, 1.2.1.65), encoded by 272563_._8_._peg_._3377.
- NAD + 1-Naphthalenemethanol <-> NADH + H+ + 1-Naphthaldehyde in the cytosol. 1-hydroxymethylnaphthalene:NAD+ oxidoreductase (EC 1.1.1.1), encoded by 272563_._8_._peg_._3111 or 272563_._8_._peg_._3150 or 272563_._8_._peg_._3249 or 272563_._8_._peg_._354.
- H2O + NAD + 1-Naphthaldehyde <-> NADH + 2 H+ + 1-Naphthoic acid in the cytosol. rxn04727 (EC 1.2.1.-), encoded by 272563_._8_._peg_._3377.
- H2O + NAD + 4-Hydroxymethylsalicylaldehyde <-> NADH + 2 H+ + 4-Hydroxymethylsalicylate in the cytosol. rxn04744 (EC 1.2.1.-), encoded by 272563_._8_._peg_._3377.